Organism: Homo sapiens
Category: Metabolic

Summary
A triglyceride (TG, triacylglycerol, TAG, or triacylglyceride) is an ester derived from glycerol and three fatty acids. Triglycerides are the main constituents of body fat in humans and other animals, as well as vegetable fat. They are also present in the blood to enable the bidirectional transference of adipose fat and blood glucose from the liver, and are a major component of human skin oils. (Wikipedia) De novo biosynthesis of triglycerides is also known as the phosphatidic acid pathway, and it is mainly associated with the liver and adipose tissue. All membrane-localized enzymes are coloured dark green in the image. First, dihydroxyacetone phosphate (or glycerone phosphate) from glycolysis is used by the cytosolic enzyme glycerol-3-phosphate dehydrogenase [NAD(+)] to synthesize sn-glycerol 3-phosphate. Second, the mitochondrial outer membrane enzyme glycerol-3-phosphate acyltransferase esterifies an acyl-group to the sn-1 position of sn-glycerol 3-phosphate to form 1-acyl-sn-glycerol 3-phosphate (lysophosphatidic acid or LPA). The next three steps are localized to the endoplasmic reticulum membrane. The enzyme 1-acyl-sn-glycerol-3-phosphate acyltransferase converts LPA into phosphatidic acid (1,2-diacyl-sn-glycerol 3-phosphate) by esterifying an acyl-group to the sn-2 position of the glycerol backbone. Next, magnesium-dependent phosphatidate phosphatase catalyzes the conversion of phosphatidic acid into diacylglycerol. Last, the enzyme diacylglycerol O-acyltransferase synthesizes triacylglycerol from diacylglycerol and a fatty acyl-CoA.

Steps
1. NADH + Dihydroxyacetone phosphate + Hydrogen Ion => NAD + Glycerol 3-phosphate; enzyme: Glycerol-3-phosphate dehydrogenase [NAD(+)], cytoplasmic (GPD1)
2. Eicosanoyl-CoA + Glycerol 3-phosphate => Coenzyme A + LPA(20:0/0:0); enzyme: Glycerol-3-phosphate acyltransferase 1, mitochondrial (GPAM)
3. LPA(20:0/0:0) + Dihomo-gamma-Linolenoyl-CoA => Coenzyme A + PA(20:0/20:3(8Z,11Z,14Z)); enzyme: 1-acyl-sn-glycerol-3-phosphate acyltransferase alpha (AGPAT1)
4. Water + PA(20:0/20:3(8Z,11Z,14Z)) => DG(20:0/20:3(8Z,11Z,14Z)/0:0) + Phosphate; enzyme: Phosphatidate phosphatase LPIN1 (LPIN1)
5. DG(20:0/20:3(8Z,11Z,14Z)/0:0) + Docosanoyl-CoA => Coenzyme A + TG(20:0/20:3(8Z,11Z,14Z)/22:0); enzyme: Diacylglycerol O-acyltransferase 1 (DGAT1)

Linked pathways
Glycolysis via Dihydroxyacetone phosphate

Proteins
Glycerol-3-phosphate acyltransferase 1, mitochondrial (GPAM, Q9HCL2); Glycerol-3-phosphate dehydrogenase [NAD(+)], cytoplasmic (GPD1, P21695); 1-acyl-sn-glycerol-3-phosphate acyltransferase alpha (AGPAT1, Q99943); Diacylglycerol O-acyltransferase 1 (DGAT1, O75907); Phosphatidate phosphatase LPIN1 (LPIN1, Q14693)

Metabolites
Coenzyme A; DG(20:0/20:3(8Z,11Z,14Z)/0:0); Dihomo-gamma-Linolenoyl-CoA; Dihydroxyacetone phosphate; Docosanoyl-CoA; Eicosanoyl-CoA; Glycerol 3-phosphate; Hydrogen Ion; LPA(20:0/0:0); NAD; NADH; PA(20:0/20:3(8Z,11Z,14Z)); Phosphate; TG(20:0/20:3(8Z,11Z,14Z)/22:0); Water

References
PMID 18238778, PMID 21873652, PMID 16214399, PMID 8944226, PMID 24549054, PMID 7772607, PMID 14702039, PMID 17974005

Pathway: De Novo Triacylglycerol Biosynthesis TG(20:0/20:3(8Z,11Z,14Z)/22:0) (SMP0033841, PW034743)